A KEGG organism pathway
Organism: Psychrobacter sp. SC65A.3 (Prokaryotes > Bacteria > other Gammaproteobacteria > Psychrobacter)
The steps and any description are KEGG's general ones. This genome's genes are matched to them by orthology.
Only part of this genome's gene assignments is listed here.

Reactions:
Succinate + Quinone => Fumarate + Hydroquinone. Quinone + Succinate <=> Hydroquinone + Fumarate (R02164, EC 1.3.5.1). Catalysed by succinate dehydrogenase iron-sulfur subunit: sdhB (SC65A3_02447).
Ubiquinone + NADH + H+ => Ubiquinol + NAD+. Ubiquinone + NADH + H+ + 4 H+ <=> Ubiquinol + NAD+ + 4 H+ (R11945, EC 7.1.1.2). Catalysed by NADH-quinone oxidoreductase subunit A: ndhC (SC65A3_01958); NADH-quinone oxidoreductase subunit B: nuoB (SC65A3_01957); NADH-quinone oxidoreductase subunit H: nuoH (SC65A3_01952); NADH-quinone oxidoreductase subunit J: nuoJ (SC65A3_01950); NADH-quinone oxidoreductase subunit M: nuoM (SC65A3_01947).

Other genes on the map:
atpA (SC65A3_00178): F-type H+/Na+-transporting ATPase subunit alpha [K02111; EC 7.1.2.2, 7.2.2.1]
atpD (SC65A3_00180): F-type H+/Na+-transporting ATPase subunit beta [K02112; EC 7.1.2.2, 7.2.2.1]
atpC (SC65A3_00181): F-type H+-transporting ATPase subunit epsilon [K02114]

This pathway is Oxidative phosphorylation - Psychrobacter sp. SC65A.3.
KEGG pathway psye00190
Class: Metabolism > Energy metabolism

Modules complete in this genome:
NADH:quinone oxidoreductase, prokaryotes (M00144)
Succinate dehydrogenase, prokaryotes (M00149)
F-type ATPase, prokaryotes and chloroplasts (M00157)
